One subsystem of Path2Models BMID000000140288, a genome-scale metabolic model of Mesorhizobium sp. (strain BNC1): 14 reactions and 20 genes.
The model assigns no subsystems; reactions are grouped by the KEGG pathway of their KEGG reaction, so a group may be only a fragment of its pathway. Arrows are two-way because the pipeline did not curate directions.

- H(+) + UDP-N-acetylmuramoyl-L-alanyl-D-glutamyl-6-carboxy-L-lysyl-D-alanyl-D-alanine + ADP + phosphate ⇌ UDP-N-acetylmuramoyl-L-alanyl-D-gamma-glutamyl-meso-2,6-diaminoheptanedioate(4-) + ATP + D-alanyl-D-alanine in the intracellular. UDP-N-acetylmuramoyl-L-alanyl-D-glutamyl-meso-2,6-diaminoheptanedioate:D-alanyl-D-alanine ligase(ADP-forming) (EC 6.3.2.10, 6.3.2.15), encoded by Meso_2011 or MetaCyc_GI09_2045_MONOMER.
- H(+) + D-alanyl-D-alanine + ADP + phosphate ⇌ 2 D-alanine zwitterion + ATP in the intracellular. D-alanine:D-alanine ligase (ADP-forming) (EC 6.3.2.4), encoded by Meso_2004 or MetaCyc_GI09_2038_MONOMER.
- H(+) + ADP + UDP-N-acetyl-alpha-D-muramoyl-L-alanyl-gamma-D-glutamyl-L-lysyl-D-alanyl-D-alanine + phosphate ⇌ ATP + D-alanyl-D-alanine + UDP-N-acetylmuramoyl-L-alanyl-D-gamma-glutamyl-L-lysine(3-) in the intracellular. UDP-N-acetylmuramoyl-L-alanyl-D-glutamyl-L-lysine:alanyl-D-alanine ligase (ADP-forming) (EC 6.3.2.10), encoded by Meso_2011.
- H(+) + UDP-N-acetylmuramoyl-L-alanyl-D-gamma-glutamyl-meso-2,6-diaminoheptanedioate(4-) + ADP + phosphate ⇌ ATP + meso-2,6-diaminopimelic acid dizwitterion + UDP-N-acetylmuramoyl-L-alanyl-D-glutamate(4-) in the intracellular. UDP-N-acetylmuramoyl-L-alanyl-D-glutamate:(L)-meso-2,6-diaminoheptanedioate gamma-ligase (ADP-forming) (EC 6.3.2.13), encoded by Meso_2012 or MetaCyc_GI09_2046_MONOMER.
- H(+) + ADP + phosphate + UDP-N-acetylmuramoyl-L-alanyl-D-glutamate(4-) ⇌ UDP-N-acetylmuramoyl-L-alaninate(3-) + ATP + D-glutamate in the intracellular. UDP-N-acetylmuramoyl-L-alanine:D-glutamate ligase(ADP-forming) (EC 6.3.2.9), encoded by Meso_2009 or MetaCyc_GI09_2043_MONOMER.
- H(+) + UDP-N-acetylmuramoyl-L-alaninate(3-) + ADP + phosphate ⇌ ATP + L-alanine zwitterion + UDP-N-acetyl-alpha-D-muramate in the intracellular. UDP-N-acetylmuramate:L-alanine ligase (ADP-forming) (EC 6.3.2.8), encoded by Meso_2006 or MetaCyc_GI09_2040_MONOMER.
- H(+) + NADH(2-) + UDP-N-acetyl-3-O-(1-carboxylatovinyl)-alpha-D-glucosamine ⇌ UDP-N-acetyl-alpha-D-muramate + NAD(+) in the intracellular. UDP-N-acetylmuramate:NADP+ oxidoreductase (EC 1.1.1.158), encoded by Meso_2005.
- H(+) + UDP-N-acetyl-3-O-(1-carboxylatovinyl)-alpha-D-glucosamine + NADPH ⇌ NADP(+) + UDP-N-acetyl-alpha-D-muramate in the intracellular. UDP-N-acetylmuramate:NADP+ oxidoreductase (EC 1.1.1.158), encoded by Meso_2005 or MetaCyc_GI09_2039_MONOMER.
- H2O + Undecaprenyl diphosphate ⇌ H(+) + ditrans,octacis-undecaprenyl phosphate + phosphate in the intracellular. undecaprenyl-diphosphate phosphohydrolase (EC 3.6.1.27), encoded by Meso_3600 or MetaCyc_GI09_3662_MONOMER.
- undecaprenyldiphosphonato-N-acetylmuramoyl-L-alanyl-D-gamma-glutamyl-L-lysyl-D-alanyl-D-alanine + UMP(2-) ⇌ UDP-N-acetyl-alpha-D-muramoyl-L-alanyl-gamma-D-glutamyl-L-lysyl-D-alanyl-D-alanine + ditrans,octacis-undecaprenyl phosphate in the intracellular. UDPMurAc(oyl-L-Ala-D-gamma-Glu-L-Lys-D-Ala-D-Ala):undecaprenyl-phosphate phospho-N-acetylmuramoyl-pentapeptide-transferase (EC 2.7.8.13), encoded by Meso_2010.
- UDP-N-acetylmuramoyl-L-alanyl-D-glutamyl-6-carboxy-L-lysyl-D-alanyl-D-alanine + ditrans,octacis-undecaprenyl phosphate ⇌ N-acetylmuramoyl-L-alanyl-D-glutamyl-meso-2,6-diaminopimelyl-D-alanyl-D-alanine-diphosphoundecaprenol + UMP(2-) in the intracellular. UDP-N-acetylmuramoyl-L-alanyl-gamma-D-glutamyl-meso-2,6-diaminopimeloyl-D-alanyl-D-alanine:undecaprenyl-phosphate phospho-N-acetylmuramoyl-pentapeptide-transferase (EC 2.7.8.13), encoded by Meso_2010 or MetaCyc_GI09_2044_MONOMER.
- H(+) + N-acetylmuramoyl-L-alanyl-D-glutamyl-meso-2,6-diaminopimelyl-D-alanyl-D-alanine-diphosphoundecaprenyl-N-acetylglucosamine + UDP ⇌ N-acetylmuramoyl-L-alanyl-D-glutamyl-meso-2,6-diaminopimelyl-D-alanyl-D-alanine-diphosphoundecaprenol + UDP-N-acetyl-alpha-D-glucosamine(2-) in the intracellular. UDP-N-acetyl-D-glucosamine:undecaprenyl-diphospho-N-acetylmuramoyl-L-alanyl-gamma-D-glutamyl-meso-2,6-diaminopimeloyl-D-alanyl-D-alanine 4-beta-N-acetylglucosaminlytransferase (EC 2.4.1.227), encoded by Meso_2007 or MetaCyc_GI09_2041_MONOMER.
- UDP-N-acetyl-alpha-D-glucosamine(2-) + phosphoenolpyruvate ⇌ UDP-N-acetyl-3-O-(1-carboxylatovinyl)-alpha-D-glucosamine + phosphate in the intracellular. Phosphoenolpyruvate:UDP-N-acetyl-D-glucosamine 1-carboxyvinyl-transferase (EC 2.5.1.7), encoded by Meso_0192 or MetaCyc_GI09_196_MONOMER.
- H(+) + undecaprenyldiphosphonato-N-acetyl-(N-acetylglucosaminyl)muramoyl-L-alanyl-gamma-D-glutamyl-L-lysyl-D-alanyl-D-alanine + UDP ⇌ undecaprenyldiphosphonato-N-acetylmuramoyl-L-alanyl-D-gamma-glutamyl-L-lysyl-D-alanyl-D-alanine + UDP-N-acetyl-alpha-D-glucosamine(2-) in the intracellular. UDP-N-acetyl-D-glucosamine:N-acetyl-alpha-D-muramyl(oyl-L-Ala-gamma-D-Glu-L-Lys-D-Ala-D-Ala)-diphosphoundecaprenol 4-beta-N-acetylglucosaminlytransferase (EC 2.4.1.227), encoded by Meso_2007 or MetaCyc_GI09_2041_MONOMER.

Genes: Meso_2011, MetaCyc_GI09_2045_MONOMER, Meso_2012, MetaCyc_GI09_2046_MONOMER, Meso_2006, MetaCyc_GI09_2040_MONOMER, Meso_2009, MetaCyc_GI09_2043_MONOMER, Meso_2004, MetaCyc_GI09_2038_MONOMER, Meso_0192, MetaCyc_GI09_196_MONOMER, Meso_2005, MetaCyc_GI09_2039_MONOMER, Meso_3600, MetaCyc_GI09_3662_MONOMER, Meso_2007, MetaCyc_GI09_2041_MONOMER, Meso_2010, MetaCyc_GI09_2044_MONOMER

Subsystem: Peptidoglycan biosynthesis